Path2Models BMID000000141552: Valine, leucine and isoleucine degradation
Organism: Porphyromonas gingivalis (strain ATCC BAA-308 / W83)
15 reactions and 14 genes.
The model assigns no subsystems; reactions are grouped by the KEGG pathway of their KEGG reaction, so a group may be only a fragment of its pathway. Arrows are two-way because the pipeline did not curate directions.

1. (R)-Methylmalonyl-CoA CoA-carbonylmutase (MNXR3604_i), EC 5.4.99.2
   succinyl-CoA(5-) ⇌ (R)-methylmalonyl-CoA(5-)  (intracellular)
   Genes: PG1656 or PG1657

2. Methylmalonyl-CoA epimerase (MNXR3601_i), EC 5.1.99.1
   (R)-methylmalonyl-CoA(5-) ⇌ (S)-methylmalonyl-CoA(5-)  (intracellular)
   Genes: PG1613

3. 2-methylpropanoyl-CoA:(acceptor) 2,3-oxidoreductase (MNXR59384_i), EC 1.3.8.1, 1.3.8.7, 1.3.99.-, 1.3.99.12
   AH2 + methacrylyl-CoA ⇌ isobutyryl-CoA + an oxidized electron acceptor  (intracellular)
   Genes: PG1076

4. (S)-2-methylbutanoyl-CoA:acceptor 2,3-oxidoreductase (MNXR57763_i), EC 1.3.8.1, 1.3.8.7, 1.3.99.12, 1.3.99.2, 1.3.99.3
   AH2 + 2-methylbut-2-enoyl-CoA ⇌ 2-methylbutanoyl-CoA + an oxidized electron acceptor  (intracellular)
   Genes: PG1076

5. (S)-2-methylbutanoyl-CoA:enzyme N6-(dihydrolipoyl)lysine S-(2-methylbutanoyl)transferase (MNXR59455_i), EC 2.3.1.168
   dihydrolipoylprotein + 2-methylbutanoyl-CoA ⇌ CoA + [Dihydrolipoyllysine-residue (2-methylpropanoyl)transferase] S-(2-methylbutanoyl)dihydrolipoyllysine  (intracellular)
   Genes: PG0802

6. R07604 (MNXR60448_i), EC 1.2.4.4
   H(+) + [Dihydrolipoyllysine-residue (2-methylpropanoyl)transferase] S-(2-methylbutanoyl)dihydrolipoyllysine + Thiamine diphosphate ⇌ 2-Methyl-1-hydroxybutyl-TPP + Enzyme N6-(lipoyl)lysine  (intracellular)
   Genes: PG0802

7. R07603 (MNXR60447_i), EC 1.2.4.4
   2 H(+) + (S)-3-methyl-2-oxovalerate + Thiamine diphosphate ⇌ CO(2) + 2-Methyl-1-hydroxybutyl-TPP  (intracellular)
   Genes: PG0802

8. 3-methyl-2-oxobutanoate:ferredoxin oxidoreductase (decarboxylating;CoA-2-methylpropanoylating) (MNXR57134_i), EC 1.2.7.7
   H(+) + CO(2) + reduced ferredoxin + isobutyryl-CoA ⇌ CoA + oxidized ferredoxin + 3-methyl-2-oxobutanoate  (intracellular)
   Genes: MetaCyc_GHX8_1638_MONOMER

9. L-Valine:2-oxoglutarate aminotransferase (MNXR32586_i), EC 2.6.1.42, 2.6.1.6
   3-methyl-2-oxobutanoate + L-glutamate ⇌ L-valine zwitterion + 2-oxoglutarate  (intracellular)
   Genes: PG1290 or MetaCyc_GHX8_1171_MONOMER

10. L-Isoleucine:2-oxoglutarate aminotransferase (MNXR31743_i), EC 2.6.1.42, 2.6.1.67
   2-oxoglutarate + L-isoleucine zwitterion ⇌ (S)-3-methyl-2-oxovalerate + L-glutamate  (intracellular)
   Genes: PG1290 or MetaCyc_GHX8_1171_MONOMER

11. L-Isoleucine:oxygen oxidoreductase (deaminating) (MNXR5949_i), EC 1.4.3.2
   H2O + L-isoleucine zwitterion + dioxygen ⇌ NH4(+) + hydrogen peroxide + (S)-3-methyl-2-oxovalerate  (intracellular)
   Genes: PG1290

12. L-leucine:NAD+ oxidoreductase (deaminating) (MNXR5732_i), EC 1.4.1.9
   H(+) + NADH(2-) + NH4(+) + 4-methyl-2-oxopentanoate ⇌ L-leucine zwitterion + H2O + NAD(+)  (intracellular)
   Genes: PG1290

13. L-Leucine:2-oxoglutarate aminotransferase (MNXR31792_i), EC 2.6.1.42, 2.6.1.6, 2.6.1.67
   4-methyl-2-oxopentanoate + L-glutamate ⇌ L-leucine zwitterion + 2-oxoglutarate  (intracellular)
   Genes: PG1290 or MetaCyc_GHX8_1171_MONOMER

14. enzyme N6-(dihydrolipoyl)lysine:NAD+ oxidoreductase (MNXR60456_i), EC 1.8.1.4
   H(+) + NADH(2-) + Enzyme N6-(lipoyl)lysine ⇌ dihydrolipoylprotein + NAD(+)  (intracellular)
   Genes: PG0802 or PG0429 or PG0430 or PG1809 or PG1810 or PG1812 or PG1813

15. L-Valine:NAD+ oxidoreductase(deaminating) (MNXR14818_i), EC 1.4.1.23, 1.4.1.9
   H(+) + NADH(2-) + NH4(+) + 3-methyl-2-oxobutanoate ⇌ L-valine zwitterion + H2O + NAD(+)  (intracellular)
   Genes: PG1290